Pathway: Microbial metabolism in diverse environments - Flavobacterium sediminis (part 1 of 2)
KEGG pathway fse01120
Organism: Flavobacterium sediminis (Prokaryotes > Bacteria > Bacteroidota > Flavobacterium)
Genes are placed on KEGG's reference pathway by orthology. The organism may not use every step.
Only part of this genome's gene assignments is listed here.
Class: Pathway map

## Benzoate degradation, benzoate => catechol / methylbenzoate => methylcatechol (module M00551, complete in this genome)
Step 1: Benzoate <=> (1R,6S)-1,6-Dihydroxycyclohexa-2,4-diene-1-carboxylate. Benzoate + NADH + H+ + Oxygen <=> (1R,6S)-1,6-Dihydroxycyclohexa-2,4-diene-1-carboxylate + NAD+ (R05621, EC 1.14.12.10). Catalysed by benzoate/toluate 1,2-dioxygenase subunit alpha: DI487_06990; benzoate/toluate 1,2-dioxygenase subunit beta: benB (DI487_06985).
Step 2: (1R,6S)-1,6-Dihydroxycyclohexa-2,4-diene-1-carboxylate <=> Catechol. (1R,6S)-1,6-Dihydroxycyclohexa-2,4-diene-1-carboxylate + NAD+ <=> Catechol + NADH + CO2 + H+ (R00813, EC 1.3.1.25). Catalysed by dihydroxycyclohexadiene carboxylate dehydrogenase: DI487_06970.
Step 3: New starting compound: Toluate <=> cis-1,2-Dihydroxy-4-methylcyclohexa-3,5-diene-1-carboxylate. Toluate + Oxygen + NADH + H+ <=> cis-1,2-Dihydroxy-4-methylcyclohexa-3,5-diene-1-carboxylate + NAD+ (R05290, EC 1.14.12.-). Catalysed by benzoate/toluate 1,2-dioxygenase subunit alpha: DI487_06990; benzoate/toluate 1,2-dioxygenase subunit beta: benB.
Step 4: cis-1,2-Dihydroxy-4-methylcyclohexa-3,5-diene-1-carboxylate <=> 4-Methylcatechol. cis-1,2-Dihydroxy-4-methylcyclohexa-3,5-diene-1-carboxylate + NAD+ <=> 4-Methylcatechol + CO2 + NADH + H+ (R05292, EC 1.3.1.67). Catalysed by dihydroxycyclohexadiene carboxylate dehydrogenase: DI487_06970.
Step 5: New starting compound: o-Toluate <=> 1,2-Dihydroxy-6-methylcyclohexa-3,5-dienecarboxylate. o-Toluate + Oxygen + NADH + H+ <=> 1,2-Dihydroxy-6-methylcyclohexa-3,5-dienecarboxylate + NAD+ (R05428, EC 1.14.12.-). Catalysed by benzoate/toluate 1,2-dioxygenase subunit alpha: DI487_06990; benzoate/toluate 1,2-dioxygenase subunit beta: benB.
Step 6: 1,2-Dihydroxy-6-methylcyclohexa-3,5-dienecarboxylate <=> 2,3-Dihydroxytoluene. 1,2-Dihydroxy-6-methylcyclohexa-3,5-dienecarboxylate + NAD+ <=> 2,3-Dihydroxytoluene + NADH + CO2 + H+ (R05314, EC 1.3.1.68). Catalysed by dihydroxycyclohexadiene carboxylate dehydrogenase: DI487_06970.
Step 7: New starting compound: m-Methylbenzoate <=> 1,6-Dihydroxy-5-methylcyclohexa-2,4-dienecarboxylate. m-Methylbenzoate + NADH + Oxygen + H+ <=> 1,6-Dihydroxy-5-methylcyclohexa-2,4-dienecarboxylate + NAD+ (R05665, EC 1.14.12.-). Catalysed by benzoate/toluate 1,2-dioxygenase subunit alpha: DI487_06990; benzoate/toluate 1,2-dioxygenase subunit beta: benB.
Step 8: 1,6-Dihydroxy-5-methylcyclohexa-2,4-dienecarboxylate <=> 2,3-Dihydroxytoluene. 1,6-Dihydroxy-5-methylcyclohexa-2,4-dienecarboxylate + NAD+ <=> 2,3-Dihydroxytoluene + CO2 + NADH + H+ (R05309, EC 1.3.1.-). Catalysed by dihydroxycyclohexadiene carboxylate dehydrogenase: DI487_06970.

## Pentose phosphate pathway, non-oxidative phase, fructose-6P => ribose-5P (module M00007, complete in this genome)
Step 1: D-Fructose 6-phosphate + D-Glyceraldehyde 3-phosphate <=> D-Erythrose 4-phosphate + D-Xylulose 5-phosphate (R01067, EC 2.2.1.1). Catalysed by transketolase: DI487_02255, DI487_02260.
Step 2: D-Erythrose 4-phosphate + D-Fructose 6-phosphate <=> Sedoheptulose 7-phosphate + D-Glyceraldehyde 3-phosphate. Sedoheptulose 7-phosphate + D-Glyceraldehyde 3-phosphate <=> D-Erythrose 4-phosphate + D-Fructose 6-phosphate (R08575, EC 2.2.1.2). Catalysed by transaldolase: fsa (DI487_00410).
Step 3: Sedoheptulose 7-phosphate + D-Glyceraldehyde 3-phosphate <=> D-Ribose 5-phosphate + D-Xylulose 5-phosphate (R01641, EC 2.2.1.1). Catalysed by transketolase: DI487_02255, DI487_02260.
Step 4: D-Xylulose 5-phosphate <=> D-Ribulose 5-phosphate. D-Ribulose 5-phosphate <=> D-Xylulose 5-phosphate (R01529, EC 5.1.3.1). Catalysed by ribulose-phosphate 3-epimerase: DI487_09755.
Step 5: D-Ribulose 5-phosphate <=> D-Ribose 5-phosphate. D-Ribose 5-phosphate <=> D-Ribulose 5-phosphate (R01056, EC 5.3.1.6). Catalysed by ribose 5-phosphate isomerase B: rpiB (DI487_07085).

## Galacturonate degradation, bacteria, galacturonate => pyruvate + glyceraldehyde-3P (module M00631, complete in this genome)
Step 1: D-Galacturonate <=> D-Tagaturonate (R01983, EC 5.3.1.12). Catalysed by glucuronate isomerase: DI487_14810.
Step 2: D-Tagaturonate <=> D-Altronate. D-Altronate + NAD+ <=> D-Tagaturonate + NADH + H+ (R02555, EC 1.1.1.58). Catalysed by tagaturonate reductase: DI487_14835.
Step 3: D-Altronate <=> 2-Dehydro-3-deoxy-D-gluconate. D-Altronate <=> 2-Dehydro-3-deoxy-D-gluconate + H2O (R01540, EC 4.2.1.7). Catalysed by altronate hydrolase: DI487_14840.
Step 4: 2-Dehydro-3-deoxy-D-gluconate <=> 2-Dehydro-3-deoxy-6-phospho-D-gluconate. ATP + 2-Dehydro-3-deoxy-D-gluconate <=> ADP + 2-Dehydro-3-deoxy-6-phospho-D-gluconate (R01541, EC 2.7.1.45). Catalysed by 2-dehydro-3-deoxygluconokinase: DI487_14820.
Step 5: 2-Dehydro-3-deoxy-6-phospho-D-gluconate <=> Pyruvate + D-Glyceraldehyde 3-phosphate. 2-Dehydro-3-deoxy-6-phospho-D-gluconate <=> D-Glyceraldehyde 3-phosphate + Pyruvate (R05605, EC 4.1.2.14). Catalysed by 2-dehydro-3-deoxyphosphogluconate aldolase / (4S)-4-hydroxy-2-oxoglutarate aldolase: DI487_14825.

## Catechol ortho-cleavage, catechol => 3-oxoadipate (module M00568, complete in this genome)
Step 1: Catechol <=> cis,cis-Muconate. Catechol + Oxygen <=> cis,cis-Muconate (R00817, EC 1.13.11.1). Catalysed by catechol 1,2-dioxygenase: DI487_06995.
Step 2: cis,cis-Muconate <=> (S)-5-Oxo-2,5-dihydrofuran-2-acetate (R06989, EC 5.5.1.1). Catalysed by muconate cycloisomerase: DI487_06955.
Step 3: (S)-5-Oxo-2,5-dihydrofuran-2-acetate <=> 2-Oxo-2,3-dihydrofuran-5-acetate (R06990, EC 5.3.3.4). Catalysed by muconolactone D-isomerase: DI487_06950.
Step 4: 2-Oxo-2,3-dihydrofuran-5-acetate <=> 3-Oxoadipate. 2-Oxo-2,3-dihydrofuran-5-acetate + H2O <=> 3-Oxoadipate (R02991, EC 3.1.1.24). Catalysed by 3-oxoadipate enol-lactonase: pcaD (DI487_06940).

## CAM (Crassulacean acid metabolism), dark (module M00168, complete in this genome)
Step 1: Phosphoenolpyruvate + CO2 <=> Oxaloacetate. Orthophosphate + Oxaloacetate <=> H2O + Phosphoenolpyruvate + CO2 (R00345, EC 4.1.1.31). Catalysed by phosphoenolpyruvate carboxylase: DI487_06220.
Step 2: Oxaloacetate <=> (S)-Malate. (S)-Malate + NAD+ <=> Oxaloacetate + NADH + H+ (R00342, EC 1.1.1.37). Catalysed by malate dehydrogenase: mdh (DI487_01195).

## Reductive pentose phosphate cycle (Calvin cycle) (module M00165, partly present)
Step 1: CO2 + D-Ribulose 1,5-bisphosphate <=> 3-Phospho-D-glycerate. Reaction R00024.
Step 2: 3-Phospho-D-glycerate <=> 3-Phospho-D-glyceroyl phosphate. ATP + 3-Phospho-D-glycerate <=> ADP + 3-Phospho-D-glyceroyl phosphate (R01512, EC 2.7.2.3). Catalysed by phosphoglycerate kinase: pgk (DI487_06905).
Step 3: 3-Phospho-D-glyceroyl phosphate <=> D-Glyceraldehyde 3-phosphate. D-Glyceraldehyde 3-phosphate + Orthophosphate + NAD+ <=> 3-Phospho-D-glyceroyl phosphate + NADH + H+ (R01061, EC 1.2.1.12). Catalysed by glyceraldehyde 3-phosphate dehydrogenase (phosphorylating): DI487_02865, gap (DI487_10915), gap (DI487_14390).
Step 4: D-Glyceraldehyde 3-phosphate <=> Glycerone phosphate (R01015, EC 5.3.1.1). Catalysed by triosephosphate isomerase (TIM): DI487_13480.
Step 5: D-Glyceraldehyde 3-phosphate + Glycerone phosphate <=> D-Fructose 1,6-bisphosphate. D-Fructose 1,6-bisphosphate <=> Glycerone phosphate + D-Glyceraldehyde 3-phosphate (R01068, EC 4.1.2.13). Catalysed by fructose-bisphosphate aldolase, class II: DI487_04715.
Step 6: D-Fructose 1,6-bisphosphate <=> D-Fructose 6-phosphate. D-Fructose 1,6-bisphosphate + H2O <=> D-Fructose 6-phosphate + Orthophosphate (R00762, EC 3.1.3.11). Catalysed by fructose-1,6-bisphosphatase I: DI487_05725.
Step 7: D-Fructose 6-phosphate + D-Glyceraldehyde 3-phosphate <=> D-Erythrose 4-phosphate + D-Xylulose 5-phosphate. Reaction R01067 (DI487_02255, DI487_02260), as in step 1 of module M00007.
Step 8: D-Erythrose 4-phosphate + Glycerone phosphate <=> Sedoheptulose 1,7-bisphosphate. Sedoheptulose 1,7-bisphosphate <=> Glycerone phosphate + D-Erythrose 4-phosphate (R01829, EC 4.1.2.13). Catalysed by fructose-bisphosphate aldolase, class II: DI487_04715.
Step 9: From the product of step 7: D-Erythrose 4-phosphate + D-Fructose 6-phosphate <=> Sedoheptulose 7-phosphate + D-Glyceraldehyde 3-phosphate. Reaction R08575 (fsa), as in step 2 of module M00007.
Step 10: From the product of step 8: Sedoheptulose 1,7-bisphosphate <=> Sedoheptulose 7-phosphate. Reaction R01845.
Step 11: Sedoheptulose 7-phosphate + D-Glyceraldehyde 3-phosphate <=> D-Ribose 5-phosphate + D-Xylulose 5-phosphate. Reaction R01641 (DI487_02255, DI487_02260), as in step 3 of module M00007.
Step 12: D-Ribose 5-phosphate <=> D-Ribulose 5-phosphate. Reaction R01056 (rpiB), as in step 5 of module M00007.
Step 13: From the product of step 11: D-Xylulose 5-phosphate <=> D-Ribulose 5-phosphate. Reaction R01529 (DI487_09755), as in step 4 of module M00007.
Step 14: D-Ribulose 5-phosphate <=> D-Ribulose 1,5-bisphosphate. Reaction R01523.

## Reductive citrate cycle (Arnon-Buchanan cycle) (module M00173, partly present)
Step 1: Acetyl-CoA <=> Pyruvate. Reaction R01196 or R10866.
Step 2: Pyruvate <=> Phosphoenolpyruvate. ATP + Pyruvate + H2O <=> AMP + Phosphoenolpyruvate + Orthophosphate (R00199, EC 2.7.9.2). Catalysed by pyruvate, water dikinase: DI487_15710.
Step 3: Phosphoenolpyruvate <=> Oxaloacetate. Reaction R00345 (DI487_06220), as in step 1 of module M00168.
Step 4: Oxaloacetate <=> (S)-Malate. Reaction R00342 (mdh), as in step 2 of module M00168.
Step 5: (S)-Malate <=> Fumarate. (S)-Malate <=> Fumarate + H2O (R01082, EC 4.2.1.2). Catalysed by fumarate hydratase, class I: DI487_07350.
Step 6: Fumarate <=> Succinate. Quinone + Succinate <=> Hydroquinone + Fumarate (R02164, EC 1.3.5.1). Catalysed by succinate dehydrogenase flavoprotein subunit: DI487_06040; succinate dehydrogenase iron-sulfur subunit: DI487_06035.
Step 7: Succinate <=> Succinyl-CoA. ATP + Succinate + CoA <=> ADP + Orthophosphate + Succinyl-CoA (R00405, EC 6.2.1.5). Catalysed by succinyl-CoA synthetase alpha subunit: DI487_15080; succinyl-CoA synthetase beta subunit: DI487_01705.
Step 8: Succinyl-CoA <=> 2-Oxoglutarate. Reaction R01197.
Step 9: 2-Oxoglutarate <=> Isocitrate. Isocitrate + NADP+ <=> 2-Oxoglutarate + CO2 + NADPH + H+ (R00267, EC 1.1.1.42). Catalysed by isocitrate dehydrogenase: DI487_13135.
Step 10: Isocitrate <=> cis-Aconitate. Isocitrate <=> cis-Aconitate + H2O (R01900, EC 4.2.1.3). Catalysed by aconitate hydratase 2 / 2-methylisocitrate dehydratase: DI487_02880; aconitate hydratase A / 2-methylisocitrate dehydratase: DI487_02875.
Step 11: cis-Aconitate <=> Citrate. Citrate <=> cis-Aconitate + H2O (R01325, EC 4.2.1.3). Catalysed by aconitate hydratase 2 / 2-methylisocitrate dehydratase: DI487_02880; aconitate hydratase A / 2-methylisocitrate dehydratase: DI487_02875.
Step 12: Citrate <=> (3S)-Citryl-CoA. Reaction R01322.
Step 13: (3S)-Citryl-CoA <=> Oxaloacetate + Acetyl-CoA. Reaction R00354.

## Pentose phosphate pathway (Pentose phosphate cycle) (module M00004, partly present)
Step 1: beta-D-Glucose 6-phosphate <=> D-Glucono-1,5-lactone 6-phosphate. Reaction R02736 or R10907.
Step 2: D-Glucono-1,5-lactone 6-phosphate <=> 6-Phospho-D-gluconate. D-Glucono-1,5-lactone 6-phosphate + H2O <=> 6-Phospho-D-gluconate (R02035, EC 3.1.1.31). Catalysed by 6-phosphogluconolactonase: DI487_01120.
Step 3: 6-Phospho-D-gluconate <=> D-Ribulose 5-phosphate. Reaction R01528 or R10221.
Step 4: D-Ribulose 5-phosphate <=> D-Xylulose 5-phosphate. Reaction R01529 (DI487_09755), as in step 4 of module M00007.
Step 5: From the product of step 3: D-Ribulose 5-phosphate <=> D-Ribose 5-phosphate. Reaction R01056 (rpiB), as in step 5 of module M00007.
Step 6: D-Ribose 5-phosphate + D-Xylulose 5-phosphate <=> Sedoheptulose 7-phosphate + D-Glyceraldehyde 3-phosphate. Reaction R01641 (DI487_02255, DI487_02260), as in step 3 of module M00007.
Step 7: Sedoheptulose 7-phosphate + D-Glyceraldehyde 3-phosphate <=> D-Erythrose 4-phosphate + D-Fructose 6-phosphate. Reaction R08575 (fsa), as in step 2 of module M00007.
Step 8: D-Erythrose 4-phosphate + D-Xylulose 5-phosphate <=> D-Fructose 6-phosphate + D-Glyceraldehyde 3-phosphate. Reaction R01067 (DI487_02255, DI487_02260), as in step 1 of module M00007.
Step 9: D-Fructose 6-phosphate <=> alpha-D-Glucose 6-phosphate. alpha-D-Glucose 6-phosphate <=> D-Fructose 6-phosphate (R13199, EC 5.3.1.9). Catalysed by glucose-6-phosphate isomerase: DI487_06290.
Step 10: alpha-D-Glucose 6-phosphate <=> beta-D-Glucose 6-phosphate (R02739, EC 5.3.1.9). Catalysed by glucose-6-phosphate isomerase: DI487_06290.

## Assimilatory sulfate reduction, sulfate => H2S (module M00176, partly present)
Step 1: Sulfate <=> Adenylyl sulfate. ATP + Sulfate <=> Diphosphate + Adenylyl sulfate (R00529, EC 2.7.7.4). Catalysed by sulfate adenylyltransferase subunit 1: DI487_03720; sulfate adenylyltransferase subunit 2: DI487_03725.
Step 2: Adenylyl sulfate <=> 3'-Phosphoadenylyl sulfate. ATP + Adenylyl sulfate <=> ADP + 3'-Phosphoadenylyl sulfate (R00509, EC 2.7.1.25). Catalysed by adenylylsulfate kinase: cysC (DI487_03730).
Step 3: 3'-Phosphoadenylyl sulfate <=> Sulfite. Thioredoxin + 3'-Phosphoadenylyl sulfate <=> Thioredoxin disulfide + Sulfite + Adenosine 3',5'-bisphosphate (R02021, EC 1.8.4.8). Catalysed by phosphoadenosine phosphosulfate reductase: DI487_03790.
Step 4: Sulfite <=> Hydrogen sulfide. Reaction R00858 or R00859.

## Further reactions
Acetyl-CoA <=> Malonyl-CoA. ATP + Acetyl-CoA + HCO3- <=> ADP + Orthophosphate + Malonyl-CoA (R00742, EC 6.4.1.2). Catalysed by acetyl-CoA carboxylase, biotin carboxylase subunit: accC (DI487_04775), accC (DI487_11650); acetyl-CoA carboxylase carboxyl transferase subunit alpha: DI487_02235; acetyl-CoA carboxylase carboxyl transferase subunit beta: accD (DI487_04720).
Propanoyl-CoA <=> (S)-Methylmalonyl-CoA. ATP + Propanoyl-CoA + HCO3- <=> ADP + Orthophosphate + (S)-Methylmalonyl-CoA (R01859, EC 6.4.1.3). Catalysed by propionyl-CoA carboxylase beta subunit: DI487_11655.
(S)-Methylmalonyl-CoA <=> (R)-Methylmalonyl-CoA. (R)-Methylmalonyl-CoA <=> (S)-Methylmalonyl-CoA (R02765, EC 5.1.99.1). Catalysed by methylmalonyl-CoA/ethylmalonyl-CoA epimerase: mce (DI487_04925).
(R)-Methylmalonyl-CoA <=> Succinyl-CoA (R00833, EC 5.4.99.2). Catalysed by methylmalonyl-CoA mutase: DI487_11075, DI487_11080.
(S)-3-Hydroxybutanoyl-CoA <=> Acetoacetyl-CoA. (S)-3-Hydroxybutanoyl-CoA + NAD+ <=> Acetoacetyl-CoA + NADH + H+ (R01975, EC 1.1.1.35). Catalysed by 3-hydroxyacyl-CoA dehydrogenase: DI487_00245.
Acetoacetyl-CoA <=> Acetyl-CoA. 2 Acetyl-CoA <=> CoA + Acetoacetyl-CoA (R00238, EC 2.3.1.16, 2.3.1.9). Catalysed by acetyl-CoA C-acetyltransferase: DI487_14305; acetyl-CoA acyltransferase: DI487_00250.
2-Hydroxymuconate <=> gamma-Oxalocrotonate (R03966, EC 5.3.2.6). Catalysed by 4-oxalocrotonate tautomerase: DI487_06945.
2-Hydroxy-5-methyl-cis,cis-muconate <=> 2-Oxo-5-methyl-cis-muconate (R05389, EC 5.3.2.6). Catalysed by 4-oxalocrotonate tautomerase: DI487_06945.
(2S)-Ethylmalonyl-CoA <=> (2R)-Ethylmalonyl-CoA (R09979, EC 5.1.99.1). Catalysed by methylmalonyl-CoA/ethylmalonyl-CoA epimerase: mce.
Oxaloacetate + Acetyl-CoA <=> Citrate. Citrate + CoA <=> Acetyl-CoA + H2O + Oxaloacetate (R00351, EC 2.3.3.1). Catalysed by citrate synthase: gltA (DI487_03815).
Isocitrate <=> Oxalosuccinate. Isocitrate + NADP+ <=> Oxalosuccinate + NADPH + H+ (R01899, EC 1.1.1.42). Catalysed by isocitrate dehydrogenase: DI487_13135.
Oxalosuccinate <=> 2-Oxoglutarate. Oxalosuccinate <=> 2-Oxoglutarate + CO2 (R00268, EC 1.1.1.42). Catalysed by isocitrate dehydrogenase: DI487_13135.
2-Oxoglutarate <=> L-Glutamate. L-Glutamate + NADP+ + H2O <=> 2-Oxoglutarate + Ammonia + NADPH + H+ (R00248, EC 1.4.1.13, 1.4.1.4). Catalysed by glutamate dehydrogenase (NADP+): DI487_06370; glutamate synthase (NADPH) large chain: DI487_04425; glutamate synthase (NADPH) small chain: gltD (DI487_04430).
Glutaryl-CoA <=> Crotonoyl-CoA. Glutaryl-CoA + Electron-transferring flavoprotein <=> Crotonoyl-CoA + Reduced electron-transferring flavoprotein + CO2 (R02488, EC 1.3.8.6). Catalysed by glutaryl-CoA dehydrogenase: DI487_08395.
Glycine <=> L-Serine. 5,10-Methylenetetrahydrofolate + Glycine + H2O <=> Tetrahydrofolate + L-Serine (R00945, EC 2.1.2.1). Catalysed by glycine hydroxymethyltransferase: glyA (DI487_12555).
2-Phospho-D-glycerate <=> Phosphoenolpyruvate. 2-Phospho-D-glycerate <=> Phosphoenolpyruvate + H2O (R00658, EC 4.2.1.11). Catalysed by enolase 1/2/3: DI487_03820.
(3S)-3-Hydroxyadipyl-CoA <=> 3-Oxoadipyl-CoA. (3S)-3-Hydroxyadipyl-CoA + NAD+ <=> 3-Oxoadipyl-CoA + NADH + H+ (R06941, EC 1.1.1.157). Catalysed by 3-hydroxybutyryl-CoA dehydrogenase: DI487_12365, DI487_12445.
3-Oxoadipyl-CoA <=> Succinyl-CoA. Succinyl-CoA + Acetyl-CoA <=> CoA + 3-Oxoadipyl-CoA (R00829, EC 2.3.1.16, 2.3.1.174). Catalysed by acetyl-CoA acyltransferase: DI487_00250; 3-oxoadipyl-CoA thiolase: pcaF (DI487_06925).
Acetate <=> Acetyl-CoA. ATP + Acetate + CoA <=> AMP + Diphosphate + Acetyl-CoA (R00235, EC 6.2.1.1). Catalysed by acetyl-CoA synthetase: acs (DI487_14770).
10-Formyltetrahydrofolate <=> 5,10-Methenyltetrahydrofolate. 5,10-Methenyltetrahydrofolate + H2O <=> 10-Formyltetrahydrofolate + H+ (R01655, EC 3.5.4.9). Catalysed by methylenetetrahydrofolate dehydrogenase (NADP+) / methenyltetrahydrofolate cyclohydrolase: DI487_02925.
5,10-Methenyltetrahydrofolate <=> 5,10-Methylenetetrahydrofolate. 5,10-Methylenetetrahydrofolate + NADP+ <=> 5,10-Methenyltetrahydrofolate + NADPH (R01220, EC 1.5.1.5). Catalysed by methylenetetrahydrofolate dehydrogenase (NADP+) / methenyltetrahydrofolate cyclohydrolase: DI487_02925.
5,10-Methylenetetrahydrofolate <=> 5-Methyltetrahydrofolate. 5-Methyltetrahydrofolate + NAD+ <=> 5,10-Methylenetetrahydrofolate + NADH + H+ (R07168, EC 1.5.1.54). Catalysed by methylenetetrahydrofolate reductase (NADH): metF (DI487_04575).
(2R)-3-Sulfolactate <=> 3-Sulfopyruvate. (2R)-3-Sulfolactate + NAD+ <=> 3-Sulfopyruvate + NADH + H+ (R07136, EC 1.1.1.37). Catalysed by malate dehydrogenase: mdh.
L-Aspartate <=> 4-Phospho-L-aspartate. ATP + L-Aspartate <=> ADP + 4-Phospho-L-aspartate (R00480, EC 2.7.2.4). Catalysed by aspartate kinase: DI487_05715; bifunctional aspartokinase / homoserine dehydrogenase 1: DI487_04595, DI487_14520.
4-Phospho-L-aspartate <=> L-Aspartate 4-semialdehyde. L-Aspartate 4-semialdehyde + Orthophosphate + NADP+ <=> 4-Phospho-L-aspartate + NADPH + H+ (R02291, EC 1.2.1.11). Catalysed by aspartate-semialdehyde dehydrogenase: DI487_05825.
Oxaloacetate <=> Phosphoenolpyruvate. ATP + Oxaloacetate <=> ADP + Phosphoenolpyruvate + CO2 (R00341, EC 4.1.1.49). Catalysed by phosphoenolpyruvate carboxykinase (ATP): pckA (DI487_08140).
(S)-Malate <=> Pyruvate + CO2. (S)-Malate + NADP+ <=> Pyruvate + CO2 + NADPH + H+ (R00216, EC 1.1.1.40). Catalysed by malate dehydrogenase (oxaloacetate-decarboxylating)(NADP+): DI487_08965.
3-(Methylthio)propanoate <=> 3-(Methylthio)propanoyl-CoA. ATP + 3-(Methylthio)propanoate + CoA <=> AMP + Diphosphate + 3-(Methylthio)propanoyl-CoA (R10820, EC 6.2.1.44). Catalysed by 3-(methylthio)propionyl---CoA ligase: DI487_01090.
Thiosulfate <=> Tetrathionate. 2 Thiosulfate + Decylubiquinone <=> Tetrathionate + Decylubiquinol (R07177, EC 1.8.5.2). Catalysed by thiosulfate dehydrogenase (quinone): DI487_00855.
(Z)-But-2-ene-1,2,3-tricarboxylate <=> (2S,3R)-3-Hydroxybutane-1,2,3-tricarboxylate. (2S,3R)-3-Hydroxybutane-1,2,3-tricarboxylate <=> (Z)-But-2-ene-1,2,3-tricarboxylate + H2O (R04425, EC 4.2.1.99). Catalysed by aconitate hydratase 2 / 2-methylisocitrate dehydratase: DI487_02880; aconitate hydratase A / 2-methylisocitrate dehydratase: DI487_02875.
